One subsystem of EMBL GEMs Pleurocapsa sp PCC 7327, a genome-scale metabolic model of Pleurocapsa sp PCC 7327: 6 reactions and 5 genes.
The model file names no subsystems; reactions are grouped by the subsystem or pathway that their identifiers have in BiGG, VMH, KEGG or MetaCyc, so a group may be only a fragment of its pathway.

1. 4 Hydroxyphenylpyruvateoxygen oxidoreductase, EC 1.13.11.27
   3-(4-Hydroxyphenyl)pyruvate + O2 -> CO2 + Homogentisate  (cytosol)
   Genes: WP_015142185.1

2. Homogentisateoxygen 1 2 oxidoreductase  decyclizing, EC 1.13.11.5
   O2 + Homogentisate -> H+ + 4 Maleylacetoacetate  (cytosol)
   Genes: WP_041391779.1

3. Maleylacetoacetate isomerase, EC 5.2.1.2
   4 Maleylacetoacetate -> 4 Fumarylacetoacetate  (cytosol)
   Genes: WP_015143718.1

4. Fumarylacetoacetase, EC 3.7.1.2
   H2O + 4 Fumarylacetoacetate -> Acetoacetate + Fumarate + H+  (cytosol)
   Genes: WP_015142189.1

5. 2-hydroxyhepta-2,4-diene-1,7-dioate isomerase
   2-Hydroxyhepta-2-4-dienedioate <-> 2-Oxohept-3-ene-1,7-dioate  (cytosol)
   Genes: WP_015143204.1

6. 2-oxo-hept-3-ene-1,7-dioate hydratase, EC 4.2.1.-
   H2O + 2-Oxohept-3-ene-1,7-dioate -> 2,4-Dihydroxyhept-2-enedioate  (cytosol)

Subsystem: Tyrosine metabolism